EMBL GEMs Bifidobacterium breve DSM 20213 JCM 1192: Inorganic Ion Transport and Metabolism
Organism: Bifidobacterium breve DSM 20213 JCM 1192
21 reactions and 9 genes.
The model file names no subsystems; reactions are grouped by the subsystem or pathway that their identifiers have in BiGG, VMH, KEGG or MetaCyc, so a group may be only a fragment of its pathway.

- H+ [cytosol] + 2 Chloride [periplasm] => 2 Chloride [cytosol] + H+ [periplasm]. Chloride transport out via proton antiport (2:1) (periplasm), encoded by BBBR_RS00430 [WP_003827958_1] or BBBR_RS03835 [WP_003829029_1].
- H+ [periplasm] + Potassium [periplasm] => H+ [cytosol] + Potassium [cytosol]. Potassium transport in via proton symport (periplasm), encoded by BBBR_RS09305 [WP_003829640_1].
- ATP [cytosol] + H2O [cytosol] + Magnesium [periplasm] => ADP [cytosol] + H+ [cytosol] + Magnesium [cytosol] + Phosphate [cytosol]. Magnesium (Mg+2) ABC transporter (ubtake, periplasm) (EC 3.6.3.2), encoded by BBBR_RS06070 [WP_003830631_1].
- Mn2+ [cytosol] + H+ [periplasm] => H+ [cytosol] + Mn2+ [periplasm]. Manganese (Mn+2) transport out via proton antiport (periplasm), encoded by BBBR_RS06750 [WP_019727435_1].
- Sodium [cytosol] + 2 H+ [periplasm] => 2 H+ [cytosol] + Sodium [periplasm]. Sodium proton antiporter (H:NA is 2) (periplasm), encoded by BBBR_RS03875 [WP_003829039_1].
- Ammonium [periplasm] <=> Ammonium [cytosol]. Ammonia reversible transport (periplasm), spontaneous (no gene).
- H+ [periplasm] + Nitrite [periplasm] <=> H+ [cytosol] + Nitrite [cytosol]. Nitrite transport in via proton symport, reversible (periplasm), no gene assigned.
- O2 [periplasm] <=> O2 [cytosol]. O2 transport via diffusion (periplasm), spontaneous (no gene).
- H+ [periplasm] + Phosphate [periplasm] <=> H+ [cytosol] + Phosphate [cytosol]. Phosphate reversible transport via symport (periplasm), encoded by BBBR_RS04170 [WP_003829169_1].
- Cadmium [cytosol] + H+ [periplasm] => H+ [cytosol] + Cadmium [periplasm]. Cadmium (Cd+2) transport out via proton antiport (periplasm), encoded by BBBR_RS06750 [WP_019727435_1].
- Cadmium [periplasm] => Cadmium [cytosol]. Cadmium (+2) transport in via permease (no H+), no gene assigned.
- Co2+ [cytosol] + H+ [periplasm] => H+ [cytosol] + Co2+ [periplasm]. Cobalt (Co+2) transport out via proton antiport (periplasm), encoded by BBBR_RS06750 [WP_019727435_1].
- Co2+ [periplasm] => Co2+ [cytosol]. Cobalt transport in via permease (no H+), no gene assigned.
- ATP [cytosol] + H2O [cytosol] + Fe2+ [periplasm] => ADP [cytosol] + Fe2+ [cytosol] + H+ [cytosol] + Phosphate [cytosol]. Iron (II) transport via ABC system (periplasm), encoded by BBBR_RS04055 [WP_025262926_1].
- Fe2+ [cytosol] + H+ [periplasm] => H+ [cytosol] + Fe2+ [periplasm]. Iron (Fe+2) transport out via proton antiport (periplasm), no gene assigned.
- Fe2+ [periplasm] + H+ [periplasm] => Fe2+ [cytosol] + H+ [cytosol]. Iron (II) transport in via proton symport (periplasm), encoded by BBBR_RS01890 [WP_015438447_1].
- 4 Fe2+ + 4 H+ + O2 => 4 Fe3+ + 2 H2O in the periplasm. Ferroxidase (EC 1.16.3.1), no gene assigned.
- Nickel [cytosol] + H+ [periplasm] => H+ [cytosol] + Nickel [periplasm]. Nickle (Ni+2) transport out via proton antiport (periplasm), encoded by BBBR_RS06750 [WP_019727435_1].
- Nickel [periplasm] => Nickel [cytosol]. Nickel (+2) transport in via permease (no H+), no gene assigned.
- Zinc [cytosol] + H+ [periplasm] => H+ [cytosol] + Zinc [periplasm]. Zinc (Zn+2) transport out via proton antiport (periplasm), encoded by BBBR_RS06750 [WP_019727435_1].
- Zinc [periplasm] => Zinc [cytosol]. Zinc transport in via permease (no H+), no gene assigned.

Genes: BBBR_RS06750, BBBR_RS00430, BBBR_RS03835, BBBR_RS04055, BBBR_RS01890, BBBR_RS09305, BBBR_RS06070, BBBR_RS03875, BBBR_RS04170